One subsystem of Acinetobacter baumannii ATCC 17978 (ModelSEED/ProjectNotebooks), a genome-scale metabolic model of Acinetobacter baumannii ATCC 17978: 4 reactions and 10 genes.
The model file names no subsystems; reactions are grouped by the subsystem or pathway that their identifiers have in BiGG, VMH, KEGG or MetaCyc, so a group may be only a fragment of its pathway.

1. 6-Amino-2-oxohexanoate cyclation
   2-Oxo-6-aminocaproate → H2O + delta1-Piperideine-2-carboxylate + H+  (cytosol)
   Genes: none (spontaneous)

2. L-Lysine carboxy-lyase, EC 4.1.1.18
   H+ + L-Lysine → CO2 + Cadaverine  (cytosol)
   Genes: peg_2673

3. L-Lysine 2,3-aminomutase, EC 5.4.3.2
   L-Lysine ⇌ L-beta-Lysine  (cytosol)
   Genes: peg_2523

4. Butanoyl-CoA:(acceptor) 2,3-oxidoreductase, EC 1.3.1.44, 1.3.8.1
   NADH + H+ + Crotonyl-CoA → Butyryl-CoA + NAD  (cytosol)
   Genes: peg_2440 or peg_3158 or peg_1135 or peg_2389 or peg_131 or peg_3123 or peg_138 or peg_2439

Genes: peg_2673, peg_2523, peg_2440, peg_3158, peg_1135, peg_2389, peg_131, peg_3123, peg_138, peg_2439

Subsystem: Lysine degradation